One subsystem of 2026097.4 (emmamglass/bacterialvaginosis_interactions), a genome-scale metabolic model of Bifidobacteriaceae bacterium VN002: 3 reactions and 5 genes.
The model file names no subsystems; reactions are grouped by the subsystem or pathway that their identifiers have in BiGG, VMH, KEGG or MetaCyc, so a group may be only a fragment of its pathway.
The model names genes by KEGG entries, such as cyp:PCC8801_1785. These are probably homologs, not this organism's own genes.

1. reduced ferredoxin:dinitrogen oxidoreductase (ATP-hydrolysing), EC 1.18.6.1
   N2 + 8 Reducedferredoxin + 16 H2O + 16 ATP <=> 8 Oxidizedferredoxin + H2 + 16 ADP + 16 Phosphate + 2 NH3 + 6 H+  (cytosol)
   Genes: cyp:PCC8801_1785

2. ATP:carbamate phosphotransferase, EC 2.7.2.2
   Carbamate + ATP <=> ADP + Carbamoylphosphate  (cytosol)
   Genes: gvg:HMPREF0421_20758 or haxi:HAALTHF_04080n or gvg:HMPREF0421_20757

3. ammonium-hydroxide:NADP+ oxidoreductase, EC 1.7.1.4
   Nitrite + 3 NADH + 4 H+ => NH4OH + H2O + 3 NAD  (cytosol)
   Genes: mah:MEALZ_2286

Subsystem: Nitrogen metabolism